# Chloroalkane and chloroalkene degradation - Limnohabitans sp. MORI2
KEGG pathway limm00625
Organism: Limnohabitans sp. MORI2 (Prokaryotes > Bacteria > Betaproteobacteria > Limnohabitans)
Projected from a reference pathway through KEGG orthologs, so not all of it need apply to this organism.
Only part of this genome's gene assignments is listed here.
Class: Metabolism > Xenobiotics biodegradation and metabolism

[Reactions]
Chloroacetic acid => Glycolate. Chloroacetic acid + H2O <=> Glycolate + Hydrochloric acid (R05287, EC 3.8.1.2). Catalysed by 2-haloacid dehalogenase: LMORI2_02270.
